phospholipid biosynthesis (CL(18:1(9Z)/14:0/14:0/19:0cycv8c)) (PW001495)

Organism: Escherichia coli K-12 MG1655
Source: ECMDB

Reactions of these enzymes among the pathway's metabolites:
1. Dihydroxyacetone phosphate + Hydrogen Ion + NADPH => NADP + Glycerol 3-phosphate; enzyme: Glycerol-3-phosphate dehydrogenase [NAD(P)+] (gpsA)
2. DG(19:1(9Z)/18:1(9Z)/0:0) + Hydrogen Ion + Cytidine triphosphate => Pyrophosphate + CDP-DG(19:1(9Z)/18:1(9Z)); enzyme: Phosphatidate cytidylyltransferase (cdsA)
3. CDP-DG(19:1(9Z)/18:1(9Z)) + Glycerol 3-phosphate => Hydrogen Ion + Cytidine monophosphate + PGP(18:1(9Z)/18:1(9Z)); enzyme: CDP-diacylglycerol--glycerol-3-phosphate 3-phosphatidyltransferase (pgsA)

Proteins:
1-acyl-sn-glycerol-3-phosphate acyltransferase (plsC, b3018, P26647); Acyl carrier protein (acpP, b1094, P0A6A8); CDP-diacylglycerol--glycerol-3-phosphate 3-phosphatidyltransferase (pgsA, b1912, P0ABF8); CDP-diacylglycerol--serine O-phosphatidyltransferase (pssA, b2585, P23830); Cardiolipin synthase C (clsC, b1046, P75919); Glycerol-3-phosphate acyltransferase (plsB, b4041, P0A7A7); Glycerol-3-phosphate dehydrogenase [NAD(P)+] (gpsA, b3608, P0A6S7); Phosphatidate cytidylyltransferase (cdsA, b0175, P0ABG1); Phosphatidylserine decarboxylase proenzyme (psd, b4160, P0A8K1)

Metabolites:
CDP-DG(19:1(9Z)/18:1(9Z)); CL(18:1(9Z)/14:0/14:0/19:0cycv8c); Carbon dioxide; Coenzyme A; Cytidine monophosphate; Cytidine triphosphate; DG(19:1(9Z)/18:1(9Z)/0:0); Dihydroxyacetone phosphate; Ethanolamine; Glycerol 3-phosphate; Hydrogen ion; L-Serine; LPA(18:1(9Z)/0:0); NADP; NADPH; Octadecenoyl-CoA (N-C18:1CoA); PE(14:0(3-OH)/19:0cycv8c); PG(18:1(9Z)/14:0(3-OH)); PGP(18:1(9Z)/18:1(9Z)); PS(14:0(3-OH)/19:0cycv8c); PS(19:iso/18:1(9Z)); Pyrophosphate; Stearoyl-CoA